bin.2 (chinnyy/Gapseq_sponge_MAGs): pyruvate fermentation to isobutanol (engineered)
Organism: an organism or community that the file does not name
8 reactions and 3 genes.
The model file names no subsystems; reactions are grouped by the subsystem or pathway that their identifiers have in BiGG, VMH, KEGG or MetaCyc, so a group may be only a fragment of its pathway.

1. Glycerol:NAD+ oxidoreductase, EC 1.1.1.21, 1.1.1.139
   NAD + Glycerol <-> H+ + NADH + D-Glyceraldehyde  (cytosol)
   Genes: contig_16_1690767_1690066

2. pyruvate:pyruvate acetaldehydetransferase (decarboxylating), EC 2.2.1.6, 4.1.3.18
   2 Pyruvate + H+ -> CO2 + ALCTT  (cytosol)
   Genes: contig_16_1102198_1103424 and contig_16_2005801_2007417

3. 2-Acetolactate pyruvate-lyase (carboxylating), EC 2.2.1.6, 4.1.3.18
   ALCTT + TPP <-> Pyruvate + 2-Hydroxyethyl-ThPP  (cytosol)
   Genes: contig_16_1102198_1103424 and contig_16_2005801_2007417

4. pyruvate:thiamin diphosphate acetaldehydetransferase (decarboxylating), EC 2.2.1.6, 4.1.3.18
   Pyruvate + H+ + TPP -> CO2 + 2-Hydroxyethyl-ThPP  (cytosol)
   Genes: contig_16_1102198_1103424 and contig_16_2005801_2007417

5. (S)-2-Aceto-2-hydroxybutanoate pyruvate-lyase (carboxylating), EC 2.2.1.6, 4.1.3.18
   2-Hydroxyethyl-ThPP + 2-Oxobutyrate <-> TPP + 2-Aceto-2-hydroxybutanoate  (cytosol)
   Genes: contig_16_1102198_1103424 and contig_16_2005801_2007417

6. (S)-2-Acetolactate pyruvate-lyase (carboxylating), EC 2.2.1.6, 4.1.3.18
   TPP + (2S)-2-hydroxy-2-methyl-3-oxobutanoate <-> Pyruvate + 2-Hydroxyethyl-ThPP  (cytosol)
   Genes: contig_16_1102198_1103424 and contig_16_2005801_2007417

7. pyruvate:2-oxobutanoate acetaldehydetransferase (decarboxylating), EC 2.2.1.6, 4.1.3.18
   Pyruvate + H+ + 2-Oxobutyrate -> CO2 + 2-Aceto-2-hydroxybutanoate  (cytosol)
   Genes: contig_16_1102198_1103424 and contig_16_2005801_2007417

8. pyruvate:pyruvate acetaldehydetransferase (decarboxylating), EC 2.2.1.6, 4.1.3.18
   2 Pyruvate + H+ -> CO2 + (2S)-2-hydroxy-2-methyl-3-oxobutanoate  (cytosol)
   Genes: contig_16_1102198_1103424 and contig_16_2005801_2007417